One subsystem of iHsaEC21_CLEAN_with_HMPV_VBOF (MSBIDynamics/HMPV-Host-VBOF), a genome-scale metabolic model of an organism or community that the file does not name: 4 reactions and 13 genes.
The model file names no subsystems; reactions are grouped by the subsystem or pathway that their identifiers have in BiGG, VMH, KEGG or MetaCyc, so a group may be only a fragment of its pathway.

1. RXN-12702, EC 6.2.1.42
   (25S)-3-oxocholest-4-en-26-oate + ATP + Coenzyme A <-> (25S)-3-oxocholest-4-en-26-oyl-CoA + AMP + Diphosphate  (CCO-CYTOSOL)
   Genes: ACSM4 [G66_31311] or ACSM3 [HS00131] or ACSL4 [HS00935] or ACSL5 [HS01349] or ACSL3 [HS04703] or ACSM1 [HS09445] or ACSM5 [HS11973] or ACSL6 [HS15193] or ACSM6 [HS16174]

2. RXN-12710, EC 2.3.1.16
   3,22-dioxochol-4-en-24-oyl-CoA + Coenzyme A <-> 3-oxo-4-pregnene-20-carboxyl-CoA + Acetyl-CoA  (CCO-CYTOSOL)
   Genes: ACAA1 [HS00752] or HADHB [HS06436] or ACAA2 [HS09539]

3. RXN-12706, EC 2.3.1.176
   3,24-dioxocholest-4-en-26-oyl-CoA + Coenzyme A <-> 3-oxochol-4-en-24-oyl-CoA + Propanoyl-CoA  (CCO-CYTOSOL)
   Genes: SCP2 [HS03991]

4. RXN-12746, EC 6.2.1.41
   3-[(3aS,4S,7aS)-7a-methyl-1,5-dioxo-octahydro-1H-inden-4-yl]propanoate + ATP + Coenzyme A <-> 3-[(3aS,4S,7aS)-7a-methyl-1,5-dioxo-octahydro-1H-inden-4-yl]propanoyl-CoA + AMP + Diphosphate  (CCO-CYTOSOL)
   Genes: ACSM4 [G66_31311] or ACSM3 [HS00131] or ACSL4 [HS00935] or ACSL5 [HS01349] or ACSL3 [HS04703] or ACSM1 [HS09445] or ACSM5 [HS11973] or ACSL6 [HS15193] or ACSM6 [HS16174]

Subsystem: superpathway of cholesterol degradation I (cholesterol oxidase)